D-galactarate degradation II in Pseudomonas putida KT2440
Subsystem of RA7 (SystemsBioinformatics/pub-data), a genome-scale metabolic model of Pseudomonas putida KT2440. It holds 3 reactions and 5 genes.

1. galactarate dehydratase;D-galactarate dehydratase, EC 4.2.1.42
   galactarate → 5-dehydro-4-deoxy-D-glucarate + H2O  (system)
   Genes: PP_2834 or PP_3601

2. 5-dehydro-4-deoxy-D-glucarate dehydratase, EC 4.2.1.41
   5-dehydro-4-deoxy-D-glucarate + H+ → CO2 + 2,5-dioxopentanoate + H2O  (system)
   Genes: PP_3599

3. alpha-ketoglutarate semialdehyde dehydrogenase;2,5-dioxopentanoate dehydrogenase;alpha-ketoglutaric semialdehyde dehydrogenase, EC 1.2.1.26
   2,5-dioxopentanoate + NADP+ + H2O → 2-oxoglutarate + NADPH + 2 H+  (system)
   Genes: PP_1256 or PP_2694

Genes: PP_2834, PP_3601, PP_3599, PP_1256, PP_2694